One subsystem of draft (Fxe/biomodels), a genome-scale metabolic model of an organism or community that the file does not name: 3 reactions.

1. L-Leucine:2-oxoglutarate aminotransferase, EC 2.6.1.42, 2.6.1.6, 2.6.1.67
   2-Oxoglutarate + L-Leucine <=> L-Glutamate + 4-Methyl-2-oxopentanoate  (cytoplasm)

2. L-Valine:2-oxoglutarate aminotransferase, EC 2.6.1.42, 2.6.1.6
   2-Oxoglutarate + L-Valine <=> L-Glutamate + 3-Methyl-2-oxobutanoic acid  (cytoplasm)

3. L-Isoleucine:2-oxoglutarate aminotransferase, EC 2.6.1.42
   2-Oxoglutarate + L-Isoleucine <=> L-Glutamate + (S)-3-Methyl-2-oxopentanoic acid  (cytoplasm)

Subsystem: Valine, leucine and isoleucine degradation